One subsystem of Achromobacter xylosoxidans GCA_034424905.1 (cristalzucsd/Achromobacter_xylosoxidans), a genome-scale metabolic model of Achromobacter xylosoxidans: 3 reactions and 7 genes.
The model file names no subsystems; reactions are grouped by the subsystem or pathway that their identifiers have in BiGG, VMH, KEGG or MetaCyc, so a group may be only a fragment of its pathway.

reaction | equation | compartment | EC | gene rule | PMID
2-oxoisovalerate dehydrogenase (acylating; 4-methyl-2-oxopentaoate) | NAD+ + 4-Methyl-2-oxopentanoate + CoA <-> NADH + CO2 + Isovaleryl-CoA | cytoplasm | 1.2.1, 1.2.1.25 | G_MDZ5628822__46__1 and G_MDZ5628821__46__1 and G_MDZ5627674__46__1 and G_MDZ5628822__46__1 | -
Methylcrotonoyl-CoA carboxylase | ATP + Bicarbonate + 3-Methylbut-2-enoyl-CoA -> H+ + ADP + Phosphate + 3-Methylglutaconyl-CoA | cytoplasm | 6.4.1.4 | G_MDZ5627908__46__1 and G_MDZ5627907__46__1 | -
Methylglutaconyl-CoA hydratase | H2O + 3-Methylglutaconyl-CoA <-> Hydroxymethylglutaryl CoA | cytoplasm | 4.2.1.18 | G_MDZ5627226__46__1 or G_MDZ5628150__46__1 | -

Subsystem: Valine, leucine and isoleucine degradation